Cardiolipin Biosynthesis CL(14:0/15:0/18:2(9Z,11Z)/18:2(9Z,11Z)) (SMP0273818)

Organism: Mus musculus
Category: Metabolite Pathway / Metabolic

Description
Cardiolipin (CL) is an important component of the inner mitochondrial membrane where it constitutes about 20% of the total lipid composition. It is essential for the optimal function of numerous enzymes that are involved in mitochondrial energy metabolism (Wikipedia). Cardiolipin biosynthesis occurs mainly in the mitochondria, but there also exists an alternative synthesis route for CDP-diacylglycerol that takes place in the endoplasmic reticulum. This second route may supplement this pathway. All membrane-localized enzymes are coloured dark green in the image. First, dihydroxyacetone phosphate (or glycerone phosphate) from glycolysis is used by the cytosolic enzyme glycerol-3-phosphate dehydrogenase [NAD(+)] to synthesize sn-glycerol 3-phosphate. Second, the mitochondrial outer membrane enzyme glycerol-3-phosphate acyltransferase esterifies an acyl-group to the sn-1 position of sn-glycerol 3-phosphate to form 1-acyl-sn-glycerol 3-phosphate (lysophosphatidic acid or LPA). Third, the enzyme 1-acyl-sn-glycerol-3-phosphate acyltransferase converts LPA into phosphatidic acid (PA or 1,2-diacyl-sn-glycerol 3-phosphate) by esterifying an acyl-group to the sn-2 position of the glycerol backbone. PA is then transferred to the inner mitochondrial membrane to continue cardiolipin synthesis. Fourth, magnesium-dependent phosphatidate cytidylyltransferase catalyzes the conversion of PA into CDP-diacylglycerol. Fifth, CDP-diacylglycerol--glycerol-3-phosphate 3-phosphatidyltransferase synthesizes phosphatidylglycerophosphate (PGP). Sixth, phosphatidylglycerophosphatase and protein-tyrosine phosphatase dephosphorylates PGP to form phosphatidylglycerol (PG). Last, cardiolipin synthase catalyzes the synthesis of cardiolipin by transferring a phosphatidyl group from a second CDP-diacylglycerol to PG. It requires a divalent metal cation cofactor.

References
PMID 3027100, PMID 3755721, PMID 3015943, PMID 1721057, PMID 16682971, PMID 16141072